One subsystem of Path2Models BMID000000142638, a genome-scale metabolic model of Mycobacterium tuberculosis (strain CCDC5079): 8 reactions and 24 genes.
The model assigns no subsystems; reactions are grouped by the KEGG pathway of their KEGG reaction, so a group may be only a fragment of its pathway. Arrows are two-way because the pipeline did not curate directions.

- H2O + (4R)-limonene 1beta,2beta-epoxide + NAD(+) ⇌ H(+) + NADH(2-) + dioxygen + (4R)-limonene in the intracellular. limonene 1,2-monooxygenase (EC 1.14.13.107), encoded by CCDC5079_3356.
- H2O + (4R)-limonene 1beta,2beta-epoxide + NADP(+) ⇌ H(+) + dioxygen + NADPH + (4R)-limonene in the intracellular. limonene,NADPH:oxygen oxidoreductase (EC 1.14.13.107), encoded by CCDC5079_3356.
- H2O + a (4S)-1,2-epoxymenth-8-ene + NAD(+) ⇌ H(+) + NADH(2-) + dioxygen + (4S)-limonene in the intracellular. (S)-limonene,NADH:oxygen oxidoreductase (EC 1.14.13.107), encoded by CCDC5079_3356.
- H2O + NADP(+) + a (4S)-1,2-epoxymenth-8-ene ⇌ H(+) + dioxygen + NADPH + (4S)-limonene in the intracellular. (S)-limonene,NADPH:oxygen oxidoreductase (EC 1.14.13.107), encoded by CCDC5079_3356.
- H2O + (4R)-limonene 1beta,2beta-epoxide ⇌ (1S,2S,4R)-limonene-1,2-diol in the intracellular. limonene-1,2-epoxide hydrolase (EC 3.3.2.8), encoded by CCDC5079_2514.
- 3-Hydroxy-2,6-dimethyl-5-methylene-heptanoyl-CoA ⇌ trans-2-Methyl-5-isopropylhexa-2,5-dienoyl-CoA + H2O in the intracellular. trans-2-Methyl-5-isopropylhexa-2,5-dienoyl-CoA hydro-lyase (EC 4.2.1.17), encoded by CCDC5079_0207 or CCDC5079_0428 or CCDC5079_0589 or CCDC5079_0625 or CCDC5079_0627 or CCDC5079_0795 or CCDC5079_0836 or CCDC5079_0896 or CCDC5079_0988 or CCDC5079_0989 or CCDC5079_1054 or CCDC5079_1055 or CCDC5079_1368 or CCDC5079_1789 or CCDC5079_2292 or CCDC5079_2462 or CCDC5079_2592 or CCDC5079_2796 or CCDC5079_3121 or CCDC5079_3257 or CCDC5079_3291 or CCDC5079_3502.
- 3-Hydroxy-2,6-dimethyl-5-methylene-heptanoyl-CoA ⇌ cis-2-Methyl-5-isopropylhexa-2,5-dienoyl-CoA + H2O in the intracellular. cis-2-Methyl-5-isopropylhexa-2,5-dienoyl-CoA hydro-lyase (EC 4.2.1.17), encoded by CCDC5079_0207 or CCDC5079_0428 or CCDC5079_0589 or CCDC5079_0625 or CCDC5079_0627 or CCDC5079_0795 or CCDC5079_0836 or CCDC5079_0896 or CCDC5079_0988 or CCDC5079_0989 or CCDC5079_1054 or CCDC5079_1055 or CCDC5079_1368 or CCDC5079_1789 or CCDC5079_2292 or CCDC5079_2462 or CCDC5079_2592 or CCDC5079_2796 or CCDC5079_3121 or CCDC5079_3257 or CCDC5079_3291 or CCDC5079_3502.
- H2O + a (4S)-1,2-epoxymenth-8-ene ⇌ (1R,2R,4S)-limonene-1,2-diol in the intracellular. limonene-1,2-epoxide hydrolase (EC 3.3.2.8), encoded by CCDC5079_2514.

Genes: CCDC5079_3356, CCDC5079_2514, CCDC5079_0207, CCDC5079_0428, CCDC5079_0589, CCDC5079_0625, CCDC5079_0627, CCDC5079_0795, CCDC5079_0836, CCDC5079_0896, CCDC5079_0988, CCDC5079_0989, CCDC5079_1054, CCDC5079_1055, CCDC5079_1368, CCDC5079_1789, CCDC5079_2292, CCDC5079_2462, CCDC5079_2592, CCDC5079_2796, CCDC5079_3121, CCDC5079_3257, CCDC5079_3291, CCDC5079_3502

Subsystem: Limonene and pinene degradation